314723.4 (emmamglass/PATHGENN): Pantothenate and CoA biosynthesis
Organism: Borrelia hermsii DAH
9 reactions and 6 genes.
The model file names no subsystems; reactions are grouped by the subsystem or pathway that their identifiers have in BiGG, VMH, KEGG or MetaCyc, so a group may be only a fragment of its pathway.
Identifiers like bhi:L283_02620 are KEGG genes, often of other species, which seem to stand in for this genome's matching genes.

1. ATP:pantothenate 4'-phosphotransferase (rxn02128_c), EC 2.7.1.33, 2.7.1.34
   Pantetheine + ATP <-> Phosphopantetheine + ADP + H+  (cytosol)
   Genes: bhi:L283_02620

2. Pantetheine-Phosphate Adenylyltransferase (rxn32643_c), EC 2.7.7.3
   Phosphopantetheine + ATP -> Dephospho-CoA + PPi  (cytosol)
   Genes: bhr:BH0702

3. Dephospho-Coa Kinase (rxn33067_c), EC 2.7.1.24
   ATP + Dephospho-CoA -> ADP + CoA + H+  (cytosol)
   Genes: bhr:BH0547

4. ATP:pantothenate 4'-phosphotransferase (rxn12510_c), EC 2.7.1.33
   PAN + ATP <-> ADP + H+ + 4-phosphopantothenate  (cytosol)
   Genes: bhi:L283_02620

5. (R)-4'-Phosphopantothenate:L-Cysteine Ligase (rxn09177_c), EC 6.3.2.5
   4-phosphopantothenate + L-Cysteine + CTP -> PPi + CMP + 2 H+ + (R)-4'-Phosphopantothenoyl-L-cysteine  (cytosol)
   Genes: bhi:L283_04110

6. N-[(R)-4'-Phosphopantothenoyl]-L-cysteine carboxy-lyase (rxn02341_c), EC 4.1.1.36
   (R)-4'-Phosphopantothenoyl-L-cysteine + H+ -> CO2 + Phosphopantetheine  (cytosol)
   Genes: bhi:L283_04110

7. ATP:pantothenate 4'-phosphotransferase (rxn03047_c), EC 2.7.1.33
   N-Pantothenoylcysteine + ATP <-> ADP + H+ + (R)-4'-Phosphopantothenoyl-L-cysteine  (cytosol)
   Genes: bhi:L283_02620

8. (R)-Pantoate:NADP+ 2-oxidoreductase (rxn37906_c), EC 1.1.1.169
   Pantoate + NADP <-> 2-Dehydropantoate + NADPH + H+  (cytosol)
   Genes: sdz:Asd1617_00381

9. CoA:apo-[acyl-carrier-protein] pantetheinephosphotransferase (rxn06023_c), EC 2.7.8.-, 2.7.8.7
   apo-ACP + CoA <-> Adenosine 3-5-bisphosphate + ACP  (cytosol)
   Genes: bhr:BH0010

Genes: bhr:BH0702, bhr:BH0547, bhi:L283_04110, bhi:L283_02620, sdz:Asd1617_00381, bhr:BH0010